AGORA 1.03 Alistipes onderdonkii DSM 19147: Transport, extracellular
Organism: Alistipes onderdonkii DSM 19147
109 reactions and 47 genes.

1. 4-Hydroxybenzoate transport via proton symport
   4-hydroxybenzoate [extracellular space] + H+ [extracellular space] ⇌ 4-hydroxybenzoate [cytosol] + H+ [cytosol]
   Genes: unknown gene

2. Acetaldehyde Reversible Transport
   acetaldehyde [extracellular space] ⇌ acetaldehyde [cytosol]

3. N-Acetyl-D-glucosamine transport via PEP:Pyr PTS
   N-acetyl-D-glucosamine [extracellular space] + Phosphoenolpyruvate [cytosol] → N-acetyl-D-glucosamine 6-phosphate(2-) [cytosol] + pyruvate [cytosol]
   Genes: unknown genes and g.29550.CDS.1803 and unknown gene

4. Acetate Reversible Transport via Proton Symport
   acetate [extracellular space] + H+ [extracellular space] ⇌ acetate [cytosol] + H+ [cytosol]

5. Adenosine Transport Cnt3
   Adenosine [extracellular space] + H+ [extracellular space] ⇌ Adenosine [cytosol] + H+ [cytosol]
   Genes: g.29550.CDS.3214

6. Adenosylcobalamin transport via ABC system
   Adenosylcobalamin [extracellular space] + ATP [cytosol] + H2O [cytosol] → Adenosylcobalamin [cytosol] + ADP [cytosol] + H+ [cytosol] + phosphate [cytosol]
   Genes: g.29550.CDS.2223 and g.29550.CDS.2051 and g.29550.CDS.2406

7. 2-oxoglutarate reversible transport via symport
   2-Oxoglutarate [extracellular space] + H+ [extracellular space] ⇌ 2-Oxoglutarate [cytosol] + H+ [cytosol]
   Genes: g.29550.CDS.616

8. L-Alanine Reversible Transport via Proton Symport
   L-alanine [extracellular space] + H+ [extracellular space] ⇌ L-alanine [cytosol] + H+ [cytosol]

9. arbutin transport via PEP:Pyr PTS
   Arbutin [extracellular space] + Phosphoenolpyruvate [cytosol] → Arbutin 6-phosphate [cytosol] + pyruvate [cytosol]
   Genes: unknown genes and g.29550.CDS.1803 and unknown genes

10. L-arganine reversible transport via proton symport
   L-argininium(1+) [extracellular space] + H+ [extracellular space] ⇌ L-argininium(1+) [cytosol] + H+ [cytosol]

11. L-asparagine reversible transport via proton symport
   L-asparagine [extracellular space] + H+ [extracellular space] ⇌ L-asparagine [cytosol] + H+ [cytosol]

12. L-aspartate reversible transport via proton symport
   L-aspartate(1-) [extracellular space] + H+ [extracellular space] ⇌ L-aspartate(1-) [cytosol] + H+ [cytosol]

13. Calcium transport via proton antiport, irreversible
   calcium(2+) [extracellular space] + H+ [cytosol] → calcium(2+) [cytosol] + H+ [extracellular space]
   Genes: unknown gene

14. Cob(1)alamin transport via ABC system, EC 3.6.3.33
   ATP [cytosol] + Cob(I)alamin [extracellular space] + H2O [cytosol] → ADP [cytosol] + Cob(I)alamin [cytosol] + H+ [cytosol] + phosphate [cytosol]
   Genes: g.29550.CDS.2223 and g.29550.CDS.2051 and g.29550.CDS.2350 and g.29550.CDS.2406

15. Cob(II)alamin transport via ABC system
   ATP [cytosol] + Cob(II)alamin [extracellular space] + H2O [cytosol] → ADP [cytosol] + Cob(II)alamin [cytosol] + H+ [cytosol] + phosphate [cytosol]
   Genes: g.29550.CDS.2051 and g.29550.CDS.2223 and g.29550.CDS.2406

16. cadmium transport out via ABC system, EC 3.6.3.3, 3.6.3.46
   ATP [cytosol] + Cadmium [cytosol] + H2O [cytosol] → ADP [cytosol] + Cadmium [extracellular space] + H+ [cytosol] + phosphate [cytosol]
   Genes: g.29550.CDS.1177

17. cadmium transport out via antiport, reversible
   Cadmium [cytosol] + H+ [extracellular space] + potassium [extracellular space] ⇌ Cadmium [extracellular space] + H+ [cytosol] + potassium [cytosol]
   Genes: g.29550.CDS.437

18. potassium transport via uniport reversible (facilitated diffusion)
   potassium [extracellular space] ⇌ potassium [cytosol]
   Genes: g.29550.CDS.165 or g.29550.CDS.1255

19. potassium proton antiporter irreversible
   H+ [extracellular space] + potassium [cytosol] → H+ [cytosol] + potassium [extracellular space]
   Genes: g.29550.CDS.1091 or g.29550.CDS.3041

20. H+/K+ Gastric/Non-Gastric P-ATPase And ABC ATPase, EC 3.6.3.10, 3.6.3.12
   ATP [cytosol] + H2O [cytosol] + potassium [extracellular space] → ADP [cytosol] + H+ [extracellular space] + potassium [cytosol] + phosphate [cytosol]
   Genes: g.29550.CDS.2384 or g.29550.CDS.2133 or g.29550.CDS.2416

21. Zinc transport out via antiport
   H+ [extracellular space] + potassium [extracellular space] + Zinc [cytosol] ⇌ H+ [cytosol] + potassium [cytosol] + Zinc [extracellular space]
   Genes: g.29550.CDS.437

22. zinc transport via ABC system, EC 3.6.3.5
   ATP [cytosol] + H2O [cytosol] + Zinc [extracellular space] → ADP [cytosol] + H+ [cytosol] + phosphate [cytosol] + Zinc [cytosol]
   Genes: (g.29550.CDS.1582 or g.29550.CDS.452) and g.29550.CDS.1489 and (g.29550.CDS.1483 or g.29550.CDS.510)

23. CO2 Transporter via Diffusion
   CO2 [extracellular space] ⇌ CO2 [cytosol]
   Genes: unknown gene

24. cobalt transport in/out via permease (no H+)
   Co2+ [cytosol] ⇌ Co2+ [extracellular space]
   Genes: g.29550.CDS.2441

25. chromate transport out via proton antiport
   chromate [cytosol] + H+ [extracellular space] ⇌ chromate [extracellular space] + H+ [cytosol]
   Genes: g.29550.CDS.3088 or g.29550.CDS.3143

26. Cytidine Transport in via Proton Symport, Reversible
   Cytidine [extracellular space] + H+ [extracellular space] ⇌ Cytidine [cytosol] + H+ [cytosol]
   Genes: g.29550.CDS.3214

27. deoxyadenosine transport in via proton symport reversible
   2-deoxyadenosine [extracellular space] + H+ [extracellular space] ⇌ 2-deoxyadenosine [cytosol] + H+ [cytosol]
   Genes: g.29550.CDS.3214 and unknown gene

28. M-diaminopimelic acid ABC transport
   meso-2,6-Diaminoheptanedioate [extracellular space] + ATP [cytosol] + H2O [cytosol] → meso-2,6-Diaminoheptanedioate [cytosol] + ADP [cytosol] + H+ [cytosol] + phosphate [cytosol]
   Genes: unknown gene

29. deoxycytidine transport in via proton symport reversible
   Deoxycytidine [extracellular space] + H+ [extracellular space] ⇌ Deoxycytidine [cytosol] + H+ [cytosol]
   Genes: g.29550.CDS.3214

30. deoxyguanosine transport in via proton symport
   Deoxyguanosine [extracellular space] + H+ [extracellular space] → Deoxyguanosine [cytosol] + H+ [cytosol]
   Genes: g.29550.CDS.3214

31. deoxyinosine transport in via proton symport
   Deoxyinosine [extracellular space] + H+ [extracellular space] → Deoxyinosine [cytosol] + H+ [cytosol]
   Genes: g.29550.CDS.3214

32. deoxyuridine transport in via proton symport
   Deoxyuridine [extracellular space] + H+ [extracellular space] → Deoxyuridine [cytosol] + H+ [cytosol]
   Genes: g.29550.CDS.3214

33. D-Lactate Transport via Proton Symport
   H+ [extracellular space] + (R)-lactate [extracellular space] ⇌ H+ [cytosol] + (R)-lactate [cytosol]

34. iron (II) transport via ABC system
   ATP [cytosol] + Fe2+ [extracellular space] + H2O [cytosol] → ADP [cytosol] + Fe2+ [cytosol] + H+ [cytosol] + phosphate [cytosol]
   Genes: g.29550.CDS.1188

35. Fe2 NAD oxidoreductase
   2 Fe2+ + H+ + NAD+ ⇌ 2 Fe3+ + NADH  (cytosol)
   Genes: g.29550.CDS.1697

36. iron (III) transport via ABC system, EC 3.6.3.30
   ATP [cytosol] + Fe3+ [extracellular space] + H2O [cytosol] → ADP [cytosol] + Fe3+ [cytosol] + H+ [cytosol] + phosphate [cytosol]
   Genes: unknown gene

37. iron (III) dicitrate transport via ABC system
   ATP [cytosol] + 2 Citrate [extracellular space] + Fe3+ [extracellular space] + H2O [cytosol] → ADP [cytosol] + 2 Citrate [cytosol] + Fe3+ [cytosol] + H+ [cytosol] + phosphate [cytosol]
   Genes: g.29550.CDS.2530

38. Folate transport via proton simport
   Folate [extracellular space] + H+ [extracellular space] ⇌ Folate [cytosol] + H+ [cytosol]
   Genes: unknown gene

39. formate transport in via proton symport
   Formate [extracellular space] + H+ [extracellular space] ⇌ Formate [cytosol] + H+ [cytosol]

40. D-fructose transport via PEP:Pyr PTS
   D-Fructose [extracellular space] + Phosphoenolpyruvate [cytosol] → D-Fructose 1-phosphate [cytosol] + pyruvate [cytosol]
   Genes: g.29550.CDS.1803 and unknown genes

41. Galactitol transport via PEP:Pyr PTS
   galactitol [extracellular space] + Phosphoenolpyruvate [cytosol] → Galactitol 1-phosphate [cytosol] + pyruvate [cytosol]
   Genes: unknown genes and g.29550.CDS.1803

42. galacturonate transport in via proton symport
   D-Galacturonate [cytosol] + H+ [cytosol] ⇌ D-Galacturonate [extracellular space] + H+ [extracellular space]
   Genes: g.29550.CDS.1248

43. D-glucosamine transport via PEP:Pyr PTS
   D-Glucosamine [extracellular space] + Phosphoenolpyruvate [cytosol] → D-Glucosamine 6-phosphate [cytosol] + pyruvate [cytosol]
   Genes: unknown gene and g.29550.CDS.1803

44. Glycoaldehydye reversible transport
   glycolaldehyde [extracellular space] ⇌ glycolaldehyde [cytosol]

45. glucuronate transport in via proton symport
   D-glucuronate [extracellular space] + H+ [extracellular space] ⇌ D-glucuronate [cytosol] + H+ [cytosol]
   Genes: g.29550.CDS.1248

46. D-glucose transport via PEP:Pyr PTS
   D-glucose [extracellular space] + Phosphoenolpyruvate [cytosol] → D-Glucose 6-phosphate [cytosol] + pyruvate [cytosol]
   Genes: unknown genes and g.29550.CDS.1803 and unknown genes

47. L-glutamine reversible transport via proton symport
   L-glutamine [extracellular space] + H+ [extracellular space] ⇌ L-glutamine [cytosol] + H+ [cytosol]

48. 4-aminobutyrate/glutamate antiport
   4-Aminobutanoate [cytosol] + L-glutamate(1-) [extracellular space] ⇌ 4-Aminobutanoate [extracellular space] + L-glutamate(1-) [cytosol]
   Genes: g.29550.CDS.2793

49. glycerol-3-phosphate transport in via proton symport
   Glycerol 3-phosphate [extracellular space] + H+ [extracellular space] ⇌ Glycerol 3-phosphate [cytosol] + H+ [cytosol]
   Genes: g.29550.CDS.1559 or g.29550.CDS.2992 or g.29550.CDS.2895

50. Glycerol Transport via Channel
   Glycerol [cytosol] ⇌ Glycerol [extracellular space]
   Genes: g.29550.CDS.1415

51. Guanosine Transport in via Proton Symport Reversible
   Guanosine [extracellular space] + H+ [extracellular space] ⇌ Guanosine [cytosol] + H+ [cytosol]
   Genes: g.29550.CDS.3214

52. oxidized glutathione irreversible uniport
   Oxidized glutathione [extracellular space] → Oxidized glutathione [cytosol]
   Genes: unknown gene

53. guanine transport in via proton symport
   Guanine [extracellular space] + H+ [extracellular space] → Guanine [cytosol] + H+ [cytosol]

54. H2O Transport via Diffusion
   H2O [extracellular space] ⇌ H2O [cytosol]
   Genes: unknown gene

55. Hexadecanoate transport via proton symport
   H+ [extracellular space] + Hexadecanoate (n-C16:0) [extracellular space] → H+ [cytosol] + Hexadecanoate (n-C16:0) [cytosol]
   Genes: g.29550.CDS.1743

56. Heme transport via ABC system, EC 3.6.3.41
   ATP [cytosol] + H2O [cytosol] + Protoheme [extracellular space] → ADP [cytosol] + H+ [cytosol] + Protoheme [cytosol] + phosphate [cytosol]
   Genes: unknown gene

57. Mercury (Hg+2) ABC transporter
   ATP [cytosol] + H2O [cytosol] + Hg2+ [cytosol] → ADP [cytosol] + H+ [cytosol] + Hg2+ [extracellular space] + phosphate [cytosol]
   Genes: g.29550.CDS.1177

58. Indole transport via proton symport, reversible
   H+ [extracellular space] + Indole [extracellular space] ⇌ H+ [cytosol] + Indole [cytosol]

59. Inosine Transport in via Proton Symport, Reversible
   H+ [extracellular space] + Inosine [extracellular space] ⇌ H+ [cytosol] + Inosine [cytosol]
   Genes: g.29550.CDS.3214

60. L-lysine reversible transport via proton symport
   H+ [extracellular space] + L-lysinium(1+) [extracellular space] ⇌ H+ [cytosol] + L-lysinium(1+) [cytosol]

61. maltose transport via PEP:Pyr PTS
   Maltose [extracellular space] + Phosphoenolpyruvate [cytosol] → Maltose 6-phosphate [cytosol] + pyruvate [cytosol]
   Genes: unknown genes and g.29550.CDS.1803 and unknown gene

62. mannotriose transport via ABC transporter
   ATP [cytosol] + H2O [cytosol] + mannotriose (beta-1,4) [extracellular space] → ADP [cytosol] + H+ [cytosol] + mannotriose (beta-1,4) [cytosol] + phosphate [cytosol]

63. mannose transport via ABC transporter
   ATP [cytosol] + H2O [cytosol] + D-Mannose [extracellular space] → ADP [cytosol] + H+ [cytosol] + D-Mannose [cytosol] + phosphate [cytosol]

64. D-mannose transport via PEP:Pyr PTS
   D-Mannose [extracellular space] + Phosphoenolpyruvate [cytosol] → D-Mannose 6-phosphate [cytosol] + pyruvate [cytosol]
   Genes: unknown gene and g.29550.CDS.1803 and unknown genes

65. L-methionine-S-oxide reductase, reversible
   L-Methionine Sulfoxide + Reduced thioredoxin ⇌ H2O + L-methionine + Oxidized thioredoxin  (cytosol)
   Genes: g.29550.CDS.2811

66. L-methionine transport via ABC system
   ATP [cytosol] + H2O [cytosol] + L-methionine [extracellular space] → ADP [cytosol] + H+ [cytosol] + L-methionine [cytosol] + phosphate [cytosol]
   Genes: unknown gene

67. Menaquinone secretion (menaquinone 7)
   Menaquinone 7 [extracellular space] → Menaquinone 7 [cytosol]
   Genes: unknown gene

68. mannitol transport via PEP:Pyr PTS
   D-Mannitol [extracellular space] + Phosphoenolpyruvate [cytosol] → D-Mannitol 1-phosphate [cytosol] + pyruvate [cytosol]
   Genes: g.29550.CDS.1584 and g.29550.CDS.1803 and g.29550.CDS.1584 and unknown genes

69. manganese transport in via proton symport
   H+ [extracellular space] + Mn2+ [extracellular space] → H+ [cytosol] + Mn2+ [cytosol]
   Genes: g.29550.CDS.245

70. Nicotinic acid transport by proton symport reversible
   H+ [cytosol] + Nicotinate [cytosol] ⇌ H+ [extracellular space] + Nicotinate [extracellular space]

71. Sodium Proton Antiporter (H:Na Is 1:1)
   H+ [extracellular space] + Sodium [cytosol] ⇌ H+ [cytosol] + Sodium [extracellular space]
   Genes: g.29550.CDS.1089 or g.29550.CDS.2464 or (unknown gene and g.29550.CDS.2464)

72. Transport of Ammonium ion
   Ammonium [extracellular space] ⇌ Ammonium [cytosol]

73. O2 Transport (Diffusion)
   O2 [extracellular space] ⇌ O2 [cytosol]
   Genes: unknown gene

74. Octadecanoate transport via proton symport
   H+ [extracellular space] + octadecanoate (n-C18:0) [extracellular space] → H+ [cytosol] + octadecanoate (n-C18:0) [cytosol]
   Genes: g.29550.CDS.1743

75. Lead (Pb+2) ABC transporter
   ATP [cytosol] + H2O [cytosol] + Lead [cytosol] → ADP [cytosol] + H+ [cytosol] + Lead [extracellular space] + phosphate [cytosol]
   Genes: g.29550.CDS.1177

76. L-phenylalanine reversible transport via proton symport
   H+ [extracellular space] + L-phenylalanine [extracellular space] ⇌ H+ [cytosol] + L-phenylalanine [cytosol]
   Genes: unknown gene

77. phosphate transport via ABC system, EC 3.6.3.27
   ATP [cytosol] + H2O [cytosol] + phosphate [extracellular space] → ADP [cytosol] + H+ [cytosol] + 2 phosphate [cytosol]

78. Transport of Orthophosphate
   H+ [extracellular space] + phosphate [extracellular space] ⇌ H+ [cytosol] + phosphate [cytosol]
   Genes: g.29550.CDS.1014 or g.29550.CDS.1654

79. propionate transporter, irreversible
   propionate [cytosol] → propionate [extracellular space]

80. Diphosphate export via proton symport
   H+ [cytosol] + Diphosphate [cytosol] → H+ [extracellular space] + Diphosphate [extracellular space]
   Genes: g.29550.CDS.1014 or g.29550.CDS.1654

81. Pyridoxamine transport via ECF transporter
   ATP [cytosol] + H2O [cytosol] + Pyridoxamine [extracellular space] → ADP [cytosol] + H+ [cytosol] + phosphate [cytosol] + Pyridoxamine [cytosol]

82. Pyridoxine transport via ECF transporter
   ATP [cytosol] + H2O [cytosol] + Pyridoxine [extracellular space] → ADP [cytosol] + H+ [cytosol] + phosphate [cytosol] + Pyridoxine [cytosol]

83. Pyridoxal transport via ECF transporter
   ATP [cytosol] + H2O [cytosol] + Pyridoxal [extracellular space] → ADP [cytosol] + H+ [cytosol] + phosphate [cytosol] + Pyridoxal [cytosol]

84. raffinose transport via ABC system (import)
   ATP [cytosol] + H2O [cytosol] + Raffinose [extracellular space] → ADP [cytosol] + H+ [cytosol] + phosphate [cytosol] + Raffinose [cytosol]

85. riboflavin transport in via proton symport reversible
   H+ [extracellular space] + Riboflavin [extracellular space] ⇌ H+ [cytosol] + Riboflavin [cytosol]
   Genes: unknown gene

86. L-rhamnose transport via proton symport
   H+ [extracellular space] + L-Rhamnose [extracellular space] ⇌ H+ [cytosol] + L-Rhamnose [cytosol]
   Genes: g.29550.CDS.1099 or g.29550.CDS.2582 or g.29550.CDS.251

87. salicin transport via PEP:Pyr PTS
   Phosphoenolpyruvate [cytosol] + Salicin [extracellular space] → pyruvate [cytosol] + Salicin 6-phosphate [cytosol]
   Genes: unknown genes and g.29550.CDS.1803 and unknown genes

88. D sorbitol transport via PEPPyr PTS
   Phosphoenolpyruvate [cytosol] + D-glucitol [extracellular space] → pyruvate [cytosol] + D-Sorbitol 6-phosphate [cytosol]
   Genes: unknown genes and g.29550.CDS.1803

89. L-serine reversible transport via proton symport
   H+ [extracellular space] + L-serine [extracellular space] ⇌ H+ [cytosol] + L-serine [cytosol]

90. Siroheme transport via ABC system
   ATP [cytosol] + H2O [cytosol] + Siroheme [extracellular space] → ADP [cytosol] + H+ [cytosol] + phosphate [cytosol] + Siroheme [cytosol]

91. sulfate transport in via proton symport
   H+ [extracellular space] + sulfate [extracellular space] ⇌ H+ [cytosol] + sulfate [cytosol]
   Genes: g.29550.CDS.2604

92. spermidine transport via ABC system, EC 3.6.3.31
   ATP [cytosol] + H2O [cytosol] + Spermidine [extracellular space] → ADP [cytosol] + H+ [cytosol] + phosphate [cytosol] + Spermidine [cytosol]
   Genes: unknown gene

93. stachyose transport via ABC system (import)
   ATP [cytosol] + H2O [cytosol] + Stachyose [extracellular space] → ADP [cytosol] + H+ [cytosol] + phosphate [cytosol] + Stachyose [cytosol]

94. succinate transport via proton symport
   H+ [extracellular space] + Succinate [extracellular space] ⇌ H+ [cytosol] + Succinate [cytosol]

95. sucrose transport via PEP:Pyr PTS
   Phosphoenolpyruvate [cytosol] + Sucrose [extracellular space] → pyruvate [cytosol] + Sucrose 6-phosphate [cytosol]
   Genes: unknown genes and g.29550.CDS.1803

96. Thymidine Transport in via Proton Symport Reversible
   H+ [extracellular space] + Thymidine [extracellular space] ⇌ H+ [cytosol] + Thymidine [cytosol]
   Genes: g.29550.CDS.3214

97. thiamine transport via ABC system
   ATP [cytosol] + H2O [cytosol] + Thiamin [extracellular space] → ADP [cytosol] + H+ [cytosol] + phosphate [cytosol] + Thiamin [cytosol]

98. L-threonine reversible transport via proton symport
   H+ [extracellular space] + L-threonine [extracellular space] ⇌ H+ [cytosol] + L-threonine [cytosol]

99. trehalose transport via PEP:Pyr PTS, EC 2.7.1.69
   Phosphoenolpyruvate [cytosol] + Trehalose [extracellular space] → pyruvate [cytosol] + alpha,alpha-Trehalose 6-phosphate [cytosol]
   Genes: unknown gene and g.29550.CDS.1803 and unknown genes

100. L-tryptophan reversible transport via proton symport
   H+ [extracellular space] + L-tryptophan [extracellular space] ⇌ H+ [cytosol] + L-tryptophan [cytosol]
   Genes: unknown gene

101. Tetradecanoate transport via proton symport
   H+ [extracellular space] + tetradecanoate (n-C14:0) [extracellular space] → H+ [cytosol] + tetradecanoate (n-C14:0) [cytosol]
   Genes: g.29550.CDS.1743

102. Uridine Transport in via Proton Symport Reversible
   H+ [extracellular space] + Uridine [extracellular space] ⇌ H+ [cytosol] + Uridine [cytosol]
   Genes: g.29550.CDS.3214

103. L-valine reversible transport via proton symport
   H+ [extracellular space] + L-valine [extracellular space] ⇌ H+ [cytosol] + L-valine [cytosol]

104. D-Xylose Reversible Transport
   aldehydo-D-xylose [extracellular space] ⇌ aldehydo-D-xylose [cytosol]
   Genes: g.29550.CDS.1425 and unknown gene

105. Major Facilitator(MFS) TCDB:2.A.1.14.6
   Chloride [extracellular space] ⇌ Chloride [cytosol]
   Genes: g.29550.CDS.2340

106. Copper transport via ABC system, EC 3.6.3.4
   ATP [cytosol] + Cu2+ [extracellular space] + H2O [cytosol] → ADP [cytosol] + Cu2+ [cytosol] + H+ [cytosol] + phosphate [cytosol]
   Genes: g.29550.CDS.1177

107. Copper export via ATPase, EC 3.6.3, 3.6.3.4
   ATP [cytosol] + Cu2+ [cytosol] + H2O [cytosol] → ADP [cytosol] + Cu2+ [extracellular space] + H+ [cytosol] + phosphate [cytosol]
   Genes: g.29550.CDS.1177

108. magnesium transport via ABC system, EC 3.6.3.2
   ATP [cytosol] + H2O [cytosol] + magnesium [extracellular space] → ADP [cytosol] + H+ [cytosol] + magnesium [cytosol] + phosphate [cytosol]
   Genes: unknown gene

109. magnesium transport in/out via permease (no H+)
   magnesium [cytosol] ⇌ magnesium [extracellular space]
   Genes: g.29550.CDS.2441

Genes: g.29550.CDS.1803, g.29550.CDS.3214, g.29550.CDS.2223, g.29550.CDS.2051, g.29550.CDS.2406, g.29550.CDS.616, g.29550.CDS.2350, g.29550.CDS.1177, g.29550.CDS.437, g.29550.CDS.2441, g.29550.CDS.3088, g.29550.CDS.3143, g.29550.CDS.1697, g.29550.CDS.1188, g.29550.CDS.2530, g.29550.CDS.1248, g.29550.CDS.2793, g.29550.CDS.1559, g.29550.CDS.2992, g.29550.CDS.2895, g.29550.CDS.1415, g.29550.CDS.1743, g.29550.CDS.2384, g.29550.CDS.2133, g.29550.CDS.2416, g.29550.CDS.165, g.29550.CDS.1255, g.29550.CDS.1091, g.29550.CDS.3041, g.29550.CDS.2811, g.29550.CDS.1584, g.29550.CDS.245, g.29550.CDS.1089, g.29550.CDS.2464, g.29550.CDS.1014, g.29550.CDS.1654, g.29550.CDS.1099, g.29550.CDS.2582, g.29550.CDS.251, g.29550.CDS.2604, g.29550.CDS.1425, g.29550.CDS.1582, g.29550.CDS.452, g.29550.CDS.1489, g.29550.CDS.1483, g.29550.CDS.510, g.29550.CDS.2340